Pathway: Steroid degradation - Vibrio cholerae O1 IEC224
KEGG pathway vci00984
Organism: Vibrio cholerae O1 IEC224 (Prokaryotes > Bacteria > other Gammaproteobacteria > Vibrio)
Genes are placed on KEGG's reference pathway by orthology. The organism may not use every step.
Class: Metabolism > Xenobiotics biodegradation and metabolism

Reactions:
- 3-[(3aS,4S,5R,7aS)-5-Hydroxy-7a-methyl-1-oxooctahydro-1H-inden-4-yl]-3-oxopropanoyl-CoA => Acetyl-CoA + (3aS,4S,5R,7aS)-5-Hydroxy-7a-methyl-1-oxooctahydro-1H-indene-4-carboxyl-CoA. 3-[(3aS,4S,5R,7aS)-5-Hydroxy-7a-methyl-1-oxooctahydro-1H-inden-4-yl]-3-oxopropanoyl-CoA + CoA <=> (3aS,4S,5R,7aS)-5-Hydroxy-7a-methyl-1-oxooctahydro-1H-indene-4-carboxyl-CoA + Acetyl-CoA (R13479, EC 2.3.1.16). Catalysed by acetyl-CoA acyltransferase: fadI (O3Y_04855), fadA (O3Y_13190).
- 9-Carboxy-6-methyl-3,7-dioxononanoyl-CoA => Acetyl-CoA + 7-Carboxy-4-methyl-5-oxoheptanoyl-CoA. 9-Carboxy-6-methyl-3,7-dioxononanoyl-CoA + CoA <=> 7-Carboxy-4-methyl-5-oxoheptanoyl-CoA + Acetyl-CoA (R13483, EC 2.3.1.16). Catalysed by acetyl-CoA acyltransferase: fadI, fadA.
- 3,24-Dioxocholest-4-en-26-oyl-CoA => Propanoyl-CoA + 3-Oxochol-4-en-24-oyl-CoA. 3,24-Dioxocholest-4-en-26-oyl-CoA + CoA <=> 3-Oxochol-4-en-24-oyl-CoA + Propanoyl-CoA (R13467, EC 2.3.1.16). Catalysed by acetyl-CoA acyltransferase: fadI, fadA.
- 3,22-Dioxochol-4-en-24-oyl-CoA => Acetyl-CoA + 3-Oxopregnene-20-carboxyl-CoA. 3,22-Dioxochol-4-en-24-oyl-CoA + CoA <=> 3-Oxopregnene-20-carboxyl-CoA + Acetyl-CoA (R13471, EC 2.3.1.16). Catalysed by acetyl-CoA acyltransferase: fadI, fadA.
